AGORA2 Escherichia coli PA7: Drug metabolism (part 2 of 2)
Organism: Escherichia coli PA7
184 reactions and 5 genes.

reaction | equation | compartment | EC | gene rule | PMID
GMFL_MII_GLC_GLCAASE: M2 Glucuronide beta-glucuronidase | M2 Glucuronide + H2O -> D-glucuronate + Gemfibrozil M2 (Benzyl Alcohol Metabolite) + H+ | cytosol | - | 1005491.3.3301_56.peg or 1005491.3.3302_56.peg | -
GMFL_MI_GLC_GLCAASE: M1 Glucuronide beta-glucuronidase | M1 Glucuronide + H2O -> D-glucuronate + Gemfibrozil M1 (4-Ring Hydroxylated Metabolite) + H+ | cytosol | - | 1005491.3.3301_56.peg or 1005491.3.3302_56.peg | -
GTACMP_GLCAASE: glucuronide-thiomethyl-acetaminophen conjugate beta-glucuronidase | glucuronide-thiomethyl-acetaminophen conjugate + H2O -> D-glucuronate + thiomethyl-conjugate-acetaminophen | cytosol | - | 1005491.3.3301_56.peg or 1005491.3.3302_56.peg | -
HKtpp: H+/K+ Gastric/Non-Gastric P-ATPase And ABC ATPase, periplasmatic | ATP [cytosol] + H2O [cytosol] + potassium [periplasm] -> ADP [cytosol] + H+ [periplasm] + potassium [cytosol] + phosphate [cytosol] | several | 3.6.3.10, 3.6.3.12 | - | -
HST_37_DIGLC_GLCAASE: Hesperetin 3 7-Diglucuronide beta-glucuronidase | H2O + Hesperetin 3,7-Diglucuronide -> D-glucuronate + Hesperetin 7-O-Glucuronide (Aglycone Of Hesperidin) | cytosol | - | 1005491.3.3301_56.peg or 1005491.3.3302_56.peg | -
HST_7_GLC_GLCAASE: Hesperetin 7-O-Glucuronide (Aglycone Of Hesperidin) beta-glucuronidase | H2O + Hesperetin 7-O-Glucuronide (Aglycone Of Hesperidin) -> D-glucuronate + Hesperetin | cytosol | - | 1005491.3.3301_56.peg or 1005491.3.3302_56.peg | -
HST_37_DIGLC_GLCAASE2: Hesperetin 3 7-Diglucuronide beta-glucuronidase | H2O + Hesperetin 3,7-Diglucuronide -> D-glucuronate + Hesperetin 3-O-Glucuronide (Aglycone Of Hesperidin) | cytosol | - | 1005491.3.3301_56.peg or 1005491.3.3302_56.peg | -
HST_3_GLC_GLCAASE: Hesperetin 3-O-Glucuronide (Aglycone Of Hesperidin) beta-glucuronidase | H2O + Hesperetin 3-O-Glucuronide (Aglycone Of Hesperidin) -> D-glucuronate + Hesperetin | cytosol | - | 1005491.3.3301_56.peg or 1005491.3.3302_56.peg | -
HST_3GLC_7S_GLCAASE: Hesperetin 3-O-Glucuronide 7-Sulfate beta-glucuronidase | H2O + Hesperetin 3-O-Glucuronide 7-Sulfate -> D-glucuronate + H+ + Hesperetin 7-O-Sulfate | cytosol | - | 1005491.3.3301_56.peg or 1005491.3.3302_56.peg | -
HST_7GLC_3S_GLCAASE: Hesperetin 7-O-Glucuronide 3-Sulfate beta-glucuronidase | H2O + Hesperetin 7-O-Glucuronide 3-Sulfate -> D-glucuronate + H+ + Hesperetin 3-O-Sulfate | cytosol | - | 1005491.3.3301_56.peg or 1005491.3.3302_56.peg | -
IBUPGLUC_GLCAASE: ibuprofen acyl glucuronide beta-glucuronidase | H2O + ibuprofen acyl glucuronide -> D-glucuronate + H+ + ibuprofen-S | cytosol | - | 1005491.3.3301_56.peg or 1005491.3.3302_56.peg | -
IMN_GLC_GLCAASE: Indomethacin Glucuronide beta-glucuronidase | H2O + Indomethacin Glucuronide -> D-glucuronate + H+ + Indomethacin | cytosol | - | 1005491.3.3301_56.peg or 1005491.3.3302_56.peg | -
INV_M1_GLCAASE: Indanyl Glucuronide M1 beta-glucuronidase | H2O + Indanyl Glucuronide M1 -> D-glucuronate + H+ + Indinavir | cytosol | - | 1005491.3.3301_56.peg or 1005491.3.3302_56.peg | -
ISNZDAc: 5-aminosalicylic acid acetylation | Acetyl-CoA + Isoniazid <-> N-Acetylisoniazid + CoA | cytosol | - | 1005491.3.3065_48.peg or 1005491.3.3066_48.peg | -
ISOSORBIDE_5MN_GLC_GLCAASE: Isosorbide 5-Mononitrate 2-Beta-D-Glucuronide beta-glucuronidase | H2O + Isosorbide 5-Mononitrate 2-Beta-D-Glucuronide -> D-glucuronate + Isosorbide 5-Mononitrate | cytosol | - | 1005491.3.3301_56.peg or 1005491.3.3302_56.peg | -
KPROFEN_GLC_GLCAASE: Ketoprofen Glucuronide beta-glucuronidase | H2O + Ketoprofen Glucuronide -> D-glucuronate + H+ + Ketoprofen (2-(3-Benzoylphenyl)Propionic Acid) | cytosol | - | 1005491.3.3301_56.peg or 1005491.3.3302_56.peg | -
LSTN1GLUC_GLCAASE: Losartan-N1-glucuronide beta-glucuronidase | H2O + Losartan-N1-glucuronide -> D-glucuronate + H+ + Losartan | cytosol | - | 1005491.3.3301_56.peg or 1005491.3.3302_56.peg | -
LSTNM4_GLCAASE: Losartan-M4 (glucuronide derivative) beta-glucuronidase | H2O + Losartan-M4 (glucuronide derivative) -> D-glucuronate + H+ + Losartan-E3174/ losartan-M6 | cytosol | - | 1005491.3.3301_56.peg or 1005491.3.3302_56.peg | -
LSTNM7_GLCAASE: Losartan-N2-glucuronide / Losartan-M7 beta-glucuronidase | H2O + Losartan-N2-glucuronide / Losartan-M7 -> D-glucuronate + H+ + Losartan | cytosol | - | 1005491.3.3301_56.peg or 1005491.3.3302_56.peg | -
MDZGLC_GLCAASE: Midazolam-glucuronide beta-glucuronidase | H2O + Midazolam-Glucuronide -> D-glucuronate + H+ + Midazolam | cytosol | - | 1005491.3.3301_56.peg or 1005491.3.3302_56.peg | -
MDZ_GLC_GLCAASE: Midazolam Glucuronide beta-glucuronidase | H2O + Midazolam Glucuronide -> D-glucuronate + Midazolam | cytosol | - | 1005491.3.3301_56.peg or 1005491.3.3302_56.peg | -
MISO_GLC_GLCAASE: Misonidazole Glucuronide beta-glucuronidase | H2O + Misonidazole Glucuronide -> D-glucuronate + Misonidazole | cytosol | - | 1005491.3.3301_56.peg or 1005491.3.3302_56.peg | -
MRPHN_3GLC_GLCAASE: Morphine 3-Glucuronide beta-glucuronidase | H2O + Morphine 3-Glucuronide -> D-glucuronate + H+ + Morphine | cytosol | - | 1005491.3.3301_56.peg or 1005491.3.3302_56.peg | -
MRPHN_6GLC_GLCAASE: Morphine 6-Glucuronide beta-glucuronidase | H2O + Morphine 6-Glucuronide -> D-glucuronate + H+ + Morphine | cytosol | - | 1005491.3.3301_56.peg or 1005491.3.3302_56.peg | -
MTZ_GLC_GLCAASE: Metronidazole Beta-D-Glucuronide beta-glucuronidase | H2O + Metronidazole Beta-D-Glucuronide -> D-glucuronate + Metronidazole | cytosol | - | 1005491.3.3301_56.peg or 1005491.3.3302_56.peg | -
NSLDP_M5_GLC_GLCAASE: Nisoldipine (M5) Glucuronide beta-glucuronidase | H2O + Nisoldipine (M5) Glucuronide -> D-glucuronate + H+ + Nisoldipine (M5) | cytosol | - | 1005491.3.3301_56.peg or 1005491.3.3302_56.peg | -
NVERP_GLC_GLCAASE: Norverapamil Glucuronide beta-glucuronidase | H2O + H+ + Norverapamil Glucuronide -> D-glucuronate + Norverapamil | cytosol | - | 1005491.3.3301_56.peg or 1005491.3.3302_56.peg | -
NVERPtepp: beta-glucuronidase reaction product export Norverapamil, periplasmatic | Norverapamil [cytosol] -> Norverapamil [periplasm] | several | - | - | -
NZP_NRepp: Nitrazepam Microbiota nitroreduction, periplasmatic | 3 H+ [periplasm] + 3 NADPH [cytosol] + Nitrazepam, Benzalin, Neozepam [periplasm] <-> 7-Amino Nitrozepam [periplasm] + 2 H2O [periplasm] + 3 NADP+ [cytosol] | several | - | - | -
N_OH_PHTN_GLC_GLCAASE: N-Hydroxylated Phenacetin Glucuronide beta-glucuronidase | N-Hydroxylated Phenacetin Glucuronide + H2O -> N-Hydroxylated Phenacetin + D-glucuronate | cytosol | - | 1005491.3.3301_56.peg or 1005491.3.3302_56.peg | -
ODSM_EGLTMN_GLC_GLCAASE: O-Desmethylepigalantamine Glucuronide beta-glucuronidase | H2O + O-Desmethylepigalantamine Glucuronide -> D-glucuronate + O-Desmethylepigalantamine | cytosol | - | 1005491.3.3301_56.peg or 1005491.3.3302_56.peg | -
ODSM_GLTMN_GLC_GLCAASE: O-Desmethylgalantamine Glucuronide beta-glucuronidase | H2O + O-Desmethylgalantamine Glucuronide -> D-glucuronate + O-Desmethylgalantamine | cytosol | - | 1005491.3.3301_56.peg or 1005491.3.3302_56.peg | -
OH_ETR_GLC_GLCAASE: Etravarine Monohydroxylated Glucuronide (M7) beta-glucuronidase | H2O + Etravarine Monohydroxylated Glucuronide (M7) -> D-glucuronate + H+ + Etravarine Monohydroxylated (M1, M2, M3) | cytosol | - | 1005491.3.3301_56.peg or 1005491.3.3302_56.peg | -
OH_PBL_GLC_GLCAASE: Phenobarbital O-Glucuronide beta-glucuronidase | H2O + Phenobarbital O-Glucuronide -> D-glucuronate + P-Hydroxyphenobarbital | cytosol | - | 1005491.3.3301_56.peg or 1005491.3.3302_56.peg | -
PHPPA_GLC_GLCAASE: 3-(3-Hydroxyphenyl)Propionate Glucuronide beta-glucuronidase | H2O + 3-(3-Hydroxyphenyl)Propionate Glucuronide -> D-glucuronate + p-hydroxyphenylpropionic acid | cytosol | - | 1005491.3.3301_56.peg or 1005491.3.3302_56.peg | -
PHTN_GLC_GLCAASE: Phenacetin Glucuronide beta-glucuronidase | H2O + Phenacetin Glucuronide -> N-Hydroxylated Phenacetin + D-glucuronate | cytosol | - | 1005491.3.3301_56.peg or 1005491.3.3302_56.peg | -
PROB_GLC_GLCAASE: Probenecid Acyl Beta-D-Glucuronide beta-glucuronidase | H2O + Probenecid Acyl Beta-D-Glucuronide -> D-glucuronate + H+ + Probenecid | cytosol | - | 1005491.3.3301_56.peg or 1005491.3.3302_56.peg | -
PRONT_GLC_GLCAASE: Prontosil Glucuronide beta-glucuronidase | H2O + Prontosil Glucuronide -> D-glucuronate + Prontosil | cytosol | - | 1005491.3.3301_56.peg or 1005491.3.3302_56.peg | -
PROPL_GLC_GLCAASE: Propranolol Glucuronide beta-glucuronidase | H2O + Propranolol Glucuronide -> D-glucuronate + Propranolol | cytosol | - | 1005491.3.3301_56.peg or 1005491.3.3302_56.peg | -
PRX_MII_GLC_GLCAASE: Paroxetine Mii Glucuronide beta-glucuronidase | H2O + Paroxetine Mii Glucuronide -> D-glucuronate + H+ + Paroxetine Mii | cytosol | - | 1005491.3.3301_56.peg or 1005491.3.3302_56.peg | -
PRX_MI_GLC_GLCAASE: Paroxetine Mi Glucuronide beta-glucuronidase | H2O + Paroxetine Mi Glucuronide -> D-glucuronate + H+ + Paroxetine Mi | cytosol | - | 1005491.3.3301_56.peg or 1005491.3.3302_56.peg | -
PTVSTGLUC_GLCAASE: pitavastatin-glucuronide beta-glucuronidase | 2 H2O + pitavastatin-glucuronide -> 2 D-glucuronate + 2 H+ + pitavastatin | cytosol | - | 1005491.3.3301_56.peg or 1005491.3.3302_56.peg | -
PVSGLUC_GLCAASE: pravastatin glucuronide beta-glucuronidase | H2O + pravastatin glucuronide -> D-glucuronate + pravastatin | cytosol | - | 1005491.3.3301_56.peg or 1005491.3.3302_56.peg | -
R406_GLC_GLCAASE: Lactam N-Glucuronide Of R406 beta-glucuronidase | H2O + Lactam N-Glucuronide Of R406 -> D-glucuronate + H+ + R406 | cytosol | - | 1005491.3.3301_56.peg or 1005491.3.3302_56.peg | -
R529_GLC_GLCAASE: Glucuronide R529 beta-glucuronidase | H2O + Glucuronide R529 -> D-glucuronate + H+ + R529 | cytosol | - | 1005491.3.3301_56.peg or 1005491.3.3302_56.peg | -
REGFNB_GLC_GLCAASE: Regorafenib-glucuronide beta-glucuronidase | H2O + regorafenib-N-ß-glucuronide -> D-glucuronate + H+ + Regorafenib | cytosol | - | 1005491.3.3301_56.peg or 1005491.3.3302_56.peg | -
REP_GLC_GLCAASE: Repaglinide Acyl-Beta-D-Glucuronide beta-glucuronidase | H2O + Repaglinide Acyl-Beta-D-Glucuronide -> D-glucuronate + H+ + Repaglinide | cytosol | - | 1005491.3.3301_56.peg or 1005491.3.3302_56.peg | -
RPN_104557_CB_GLC_GLCAASE: SKF 104557 Carbamyl Glucuronide beta-glucuronidase | H2O + SKF 104557 Carbamyl Glucuronide -> CO2 + D-glucuronate + H+ + SKF 104557 (N-Despropyl Ropinirole) | cytosol | - | 1005491.3.3301_56.peg or 1005491.3.3302_56.peg | -
RPN_96990_GLC_GLCAASE: SKF 96990 Glucuronide beta-glucuronidase | H2O + SKF 96990 Glucuronide -> D-glucuronate + SKF 96990 | cytosol | - | 1005491.3.3301_56.peg or 1005491.3.3302_56.peg | -
RPN_OH_GLC_GLCAASE: SKF 89124 Glucuronide beta-glucuronidase | H2O + SKF 89124 Glucuronide -> D-glucuronate + Hydroxy Ropinirole | cytosol | - | 1005491.3.3301_56.peg or 1005491.3.3302_56.peg | -
RSVGLUC_GLCAASE: rosuvastatin-glucuronide beta-glucuronidase | 2 H2O + rosuvastatin-glucuronide -> 2 D-glucuronate + 2 H+ + rosuvastatin | cytosol | - | 1005491.3.3301_56.peg or 1005491.3.3302_56.peg | -
R_6OH_WARF_GLC_GLCAASE: R-6-Hydroxywarfarin Glucuronate beta-glucuronidase | R-6-Hydroxywarfarin Glucuronate + H2O -> R-6-Hydroxywarfarin + D-glucuronate + 2 H+ | cytosol | - | 1005491.3.3301_56.peg or 1005491.3.3302_56.peg | -
R_7OH_WARF_GLC_GLCAASE: R-7-Hydroxy Warfarin Glucuronate beta-glucuronidase | R-7-Hydroxy Warfarin Glucuronate + H2O -> R-7-Hydroxywarfarin + D-glucuronate + 2 H+ | cytosol | - | 1005491.3.3301_56.peg or 1005491.3.3302_56.peg | -
R_8OH_WARF_GLC_GLCAASE: R-8-Hydroxywarfarin Glucuronate beta-glucuronidase | R-8-Hydroxywarfarin Glucuronate + H2O -> R-8-Hydroxywarfarin + D-glucuronate + 2 H+ | cytosol | - | 1005491.3.3301_56.peg or 1005491.3.3302_56.peg | -
SCH_488128_GLCAASE: SCH 488128 beta-glucuronidase | H2O + SCH 488128 -> Ezetimibe + D-glucuronate | cytosol | - | 1005491.3.3301_56.peg or 1005491.3.3302_56.peg | -
SCH_57871_GLC_GLCAASE: SCH 57871 Glucuronide beta-glucuronidase | H2O + SCH 57871 Glucuronide -> D-glucuronate + SCH 57871 | cytosol | - | 1005491.3.3301_56.peg or 1005491.3.3302_56.peg | -
SELRdmqpp: Selenate reductase (2-demethylmenaquinone), periplasmatic | 2-Demethylmenaquinol 8 [cytosol] + selenate [periplasm] -> 2-Demethylmenaquinone 8 [cytosol] + H2O [periplasm] + selenite [periplasm] | several | - | - | -
SELRmqpp: Selenate reductase (Menaquinol), periplasmatic | Menaquinol 8 [cytosol] + selenate [periplasm] -> H2O [periplasm] + Menaquinone 8 [cytosol] + selenite [periplasm] | several | - | - | -
SFND_1689_GLC_GLCAASE: Nw 1689 Acyl Glucuronide beta-glucuronidase | H2O + Nw 1689 Acyl Glucuronide -> D-glucuronate + H+ + Nw 1689 (N-Dealkylated Safinamide) | cytosol | - | 1005491.3.3301_56.peg or 1005491.3.3302_56.peg | -
SFTZ_GLC_GLCAASE: Sulfathiazole Glucuronide beta-glucuronidase | H2O + Sulfathiazole Glucuronide -> D-glucuronate + Sulfathiazole | cytosol | - | 1005491.3.3301_56.peg or 1005491.3.3302_56.peg | -
SIMVGLUC_GLCAASE: simvastatin-acyl-glucuronide beta-glucuronidase | H2O + simvastatin-acyl-glucuronide -> D-glucuronate + H+ + simvastatin dihydroxy acid form | cytosol | - | 1005491.3.3301_56.peg or 1005491.3.3302_56.peg | -
SMAP_GLC_GLCAASE: 2-Sulfamoylacetylphenol Glucuronide beta-glucuronidase | H2O + 2-Sulfamoylacetylphenol Glucuronide -> D-glucuronate + H+ + 2-Sulfamoylacetylphenol | cytosol | - | 1005491.3.3301_56.peg or 1005491.3.3302_56.peg | -
SN38G_GLCAASE: SN38 glucuronide beta-glucuronidase | H2O + SN38 glucuronide -> D-glucuronate + H+ + SN-38 | cytosol | - | 1005491.3.3301_56.peg or 1005491.3.3302_56.peg | -
SPZ_GLC_GLCAASE: Sulfinpyrazone Glucuronide beta-glucuronidase | H2O + Sulfinpyrazone Glucuronide -> D-glucuronate + Sulfinpyrazone | cytosol | - | 1005491.3.3301_56.peg or 1005491.3.3302_56.peg | -
SPZ_SFN_GLC_GLCAASE: Sulfinpyrazone Sulfone Glucuronide beta-glucuronidase | H2O + Sulfinpyrazone Sulfone Glucuronide -> D-glucuronate + Sulfinpyrazone Sulfone | cytosol | - | 1005491.3.3301_56.peg or 1005491.3.3302_56.peg | -
STG_M3_GLCAASE: Sitagliptin M3 (Ether Glucuronide Conjugate Of A Hydroxylated Derivative) beta-glucuronidase | H2O + Sitagliptin M3 (Ether Glucuronide Conjugate Of A Hydroxylated Derivative) -> D-glucuronate + Sitagliptin | cytosol | - | 1005491.3.3301_56.peg or 1005491.3.3302_56.peg | -
STG_M4_GLCAASE: Sitagliptin M4 (N-Carbomyl Glucuronide Conjugate) beta-glucuronidase | H2O + H+ + Sitagliptin M4 (N-Carbomyl Glucuronide Conjugate) -> CO2 + D-glucuronate + Sitagliptin | cytosol | - | 1005491.3.3301_56.peg or 1005491.3.3302_56.peg | -
S_4OH_WARF_GLC_GLCAASE: S-4-Hydroxywarfarin Glucuronate beta-glucuronidase | S-4-Hydroxywarfarin Glucuronate + H2O -> S-4-Hydroxywarfarin + D-glucuronate + 2 H+ | cytosol | - | 1005491.3.3301_56.peg or 1005491.3.3302_56.peg | -
S_6OH_WARF_GLC_GLCAASE: S-6-Hydroxywarfarin Glucuronate beta-glucuronidase | S-6-Hydroxywarfarin Glucuronate + H2O -> S-6-Hydroxywarfarin + D-glucuronate + 2 H+ | cytosol | - | 1005491.3.3301_56.peg or 1005491.3.3302_56.peg | -
TAT_GLCAASE: N-(2-Methyl-3-Chlorophenyl)-Anthranilic Acid beta-glucuronidase | H2O + N-(2-Methyl-3-Chlorophenyl)-Anthranilic Acid -> D-glucuronate + H+ + Tolfenamic Acid | cytosol | - | 1005491.3.3301_56.peg or 1005491.3.3302_56.peg | -
TGZ_GLC_GLCAASE: Troglitazone Glucuronide beta-glucuronidase | H2O + Troglitazone Glucuronide -> D-glucuronate + Troglitazone | cytosol | - | 1005491.3.3301_56.peg or 1005491.3.3302_56.peg | -
THD2pp: NAD(P) transhydrogenase, periplasmatic | 2 H+ [periplasm] + NADH [cytosol] + NADP+ [cytosol] -> 2 H+ [cytosol] + NAD+ [cytosol] + NADPH [cytosol] | several | 1.6.1.1 | - | -
TLF_A_M1_GLCAASE: N-(2-Hydroxymethyl-3-Chlorophenyl)-Anthranilic Acid beta-glucuronidase | H2O + N-(2-Hydroxymethyl-3-Chlorophenyl)-Anthranilic Acid -> D-glucuronate + H+ + Tolfenamic Acid 2 | cytosol | - | 1005491.3.3301_56.peg or 1005491.3.3302_56.peg | -
TLF_A_M2_GLCAASE: N-(2-Hydroxymethyl-3-Chloro-4-Hydroxyphenyl)-Anthranilic Acid beta-glucuronidase | H2O + N-(2-Hydroxymethyl-3-Chloro-4-Hydroxyphenyl)-Anthranilic Acid -> D-glucuronate + H+ + Tolfenamic Acid 2A | cytosol | - | 1005491.3.3301_56.peg or 1005491.3.3302_56.peg | -
TLF_A_M3_GLCAASE: N-(2-Formyl-3-Chlorophenyl) Anthranilic Acid beta-glucuronidase | H2O + N-(2-Formyl-3-Chlorophenyl) Anthranilic Acid -> D-glucuronate + H+ + Tolfenamic Acid 3 | cytosol | - | 1005491.3.3301_56.peg or 1005491.3.3302_56.peg | -
TLF_A_M4A_GLCAASE: Tolfenamic Acid M4A beta-glucuronidase | H2O + Tolfenamic Acid M4A -> D-glucuronate + H+ + Tolfenamic Acid 1A | cytosol | - | 1005491.3.3301_56.peg or 1005491.3.3302_56.peg | -
TLF_A_M4_GLCAASE: N-(2-Methyl-3- Chloro-4-Hydroxyphenyl)-Anthranilic Acid beta-glucuronidase | H2O + N-(2-Methyl-3- Chloro-4-Hydroxyphenyl)-Anthranilic Acid -> D-glucuronate + H+ + Tolfenamic Acid 1A | cytosol | - | 1005491.3.3301_56.peg or 1005491.3.3302_56.peg | -
TLF_A_M5A_GLCAASE: Tolfenamic Acid M5A beta-glucuronidase | H2O + Tolfenamic Acid M5A -> D-glucuronate + Tolfenamic Acid 1B | cytosol | - | 1005491.3.3301_56.peg or 1005491.3.3302_56.peg | -
TLF_A_M5B_GLCAASE: Tolfenamic Acid M5B beta-glucuronidase | H2O + Tolfenamic Acid M5B -> D-glucuronate + N-(2-Methyl-3-Chloro-5-Hydroxyphenyl)-Anthranilic Acid | cytosol | - | 1005491.3.3301_56.peg or 1005491.3.3302_56.peg | -
TLF_A_M5_GLCAASE: N-(2-Methyl-3-Chloro-5-Hydroxyphenyl)-Anthranilic Acid beta-glucuronidase | H2O + N-(2-Methyl-3-Chloro-5-Hydroxyphenyl)-Anthranilic Acid -> D-glucuronate + H+ + Tolfenamic Acid 1B | cytosol | - | 1005491.3.3301_56.peg or 1005491.3.3302_56.peg | -
TLF_A_M6_GLCAASE: N-(2-Carboxy-3-Chlorophenyl)-Anthranilic Acid beta-glucuronidase | H2O + N-(2-Carboxy-3-Chlorophenyl)-Anthranilic Acid -> D-glucuronate + H+ + Tolfenamic Acid 4 | cytosol | - | 1005491.3.3301_56.peg or 1005491.3.3302_56.peg | -
TLF_A_M9_GLCAASE: N-(2-Methyl-3-Chloro-4-Metoxyphenyl)-Anthranilic Acid beta-glucuronidase | H2O + N-(2-Methyl-3-Chloro-4-Metoxyphenyl)-Anthranilic Acid -> D-glucuronate + H+ + Tolfenamic Acid 1X | cytosol | - | 1005491.3.3301_56.peg or 1005491.3.3302_56.peg | -
TLMS_GLC_GLCAASE: Telmisartan Glucuronide beta-glucuronidase | H2O + Telmisartan Glucuronide -> D-glucuronate + H+ + Telmisartan | cytosol | - | 1005491.3.3301_56.peg or 1005491.3.3302_56.peg | -
TOLCP_AC_GLC_GLCAASE: Tolcapone N-Acetyl Amino Glucuronide beta-glucuronidase | H2O + Tolcapone N-Acetyl Amino Glucuronide -> D-glucuronate + Tolcapone N-Acetyl Amino Metabolite | cytosol | - | 1005491.3.3301_56.peg or 1005491.3.3302_56.peg | -
TOLCP_AM_GLC_GLCAASE: Tolcapone Amine Glucuronide beta-glucuronidase | H2O + Tolcapone Amine Glucuronide -> D-glucuronate + Tolcapone Amine Derivative | cytosol | - | 1005491.3.3301_56.peg or 1005491.3.3302_56.peg | -
TOLCP_GLC_GLCAASE: Tolcapone 3-Beta-D-Glucuronide beta-glucuronidase | H2O + Tolcapone 3-Beta-D-Glucuronide -> D-glucuronate + Tolcapone | cytosol | - | 1005491.3.3301_56.peg or 1005491.3.3302_56.peg | -
TPNO_1GLC_4G_GLCAASE: Tempol 1-O-Glucuronide And 4-O-Glucoside beta-glucuronidase | H2O + Tempol 1-O-Glucuronide And 4-O-Glucoside -> D-glucuronate + H+ + Tempol 4-O-Glucoside | cytosol | - | 1005491.3.3301_56.peg or 1005491.3.3302_56.peg | -
TPNO_4GLC_GLCAASE: Tempol 4-O-Glucuronide beta-glucuronidase | H2O + Tempol 4-O-Glucuronide -> D-glucuronate + H+ + Tempol Hydroxylamine | cytosol | - | 1005491.3.3301_56.peg or 1005491.3.3302_56.peg | -
TSACMGLUC_GLCAASE: thiomethyl-sulphoxide-acetaminophen-glucuronide beta-glucuronidase | H2O + thiomethyl-sulphoxide-acetaminophen-glucuronide -> D-glucuronate + thiomethyl-sulphoxide-conjugate-acetaminophen | cytosol | - | 1005491.3.3301_56.peg or 1005491.3.3302_56.peg | -
ELTR_M3_GLCAASE: Eltrombopag M3 (Glucuronide Conjugate) beta-glucuronidase | 2 S-Adenosyl-L-homocysteine + Eltrombopag M3 (Glucuronide Conjugate) + 4 H+ + 2 NADH -> 2 S-Adenosyl-L-methionine + D-glucuronate + 2 NAD+ + Sb-611855 (Intermediate Of M3) | cytosol | - | 1005491.3.3301_56.peg or 1005491.3.3302_56.peg | -
GLC3MEACP_GLCAASE: glucuronide-conjugate of 3-methoxy-acetaminophen beta-glucuronidase | S-Adenosyl-L-methionine + glucuronide-conjugate of 3-methoxy-acetaminophen + H2O -> 3-methoxy-acetaminophen + S-Adenosyl-L-homocysteine + D-glucuronate + H+ | cytosol | - | 1005491.3.3301_56.peg or 1005491.3.3302_56.peg | -